A KEGG organism pathway
Organism: Heterocephalus glaber (naked mole-rat) (Eukaryotes > Animals > Mammals > Rodents) (part 2 of 15)
Genes are placed on KEGG's reference pathway by orthology. The organism may not use every step.

[Reaction sequence 5]
2) N-Acetyl-D-glucosaminyldiphosphodolichol <=> N,N'-Chitobiosyldiphosphodolichol. UDP-N-acetyl-D-glucosamine + N-Acetyl-D-glucosaminyldiphosphodolichol <=> UDP + N,N'-Chitobiosyldiphosphodolichol (R05970, EC 2.4.1.141). Catalysed by beta-1,4-N-acetylglucosaminyltransferase: 101703332, Alg13 (101710153); beta-1,4-N-acetylglucosaminyltransferase: Alg14 (101699062).
3) N,N'-Chitobiosyldiphosphodolichol <=> (GlcNAc)2 (Man)1 (PP-Dol)1. GDP-D-mannose + N,N'-Chitobiosyldiphosphodolichol <=> GDP + G00003 (R05972, EC 2.4.1.142). Catalysed by beta-1,4-mannosyltransferase: Alg1 (101706108).
4) (GlcNAc)2 (Man)1 (PP-Dol)1 <=> (GlcNAc)2 (Man)2 (PP-Dol)1. GDP-D-mannose + G00003 <=> GDP + G00004 (R05973, EC 2.4.1.132). Catalysed by alpha-1,3/alpha-1,6-mannosyltransferase: Alg2 (101717738).
5) (GlcNAc)2 (Man)2 (PP-Dol)1 <=> (GlcNAc)2 (Man)3 (PP-Dol)1. GDP-D-mannose + G00004 <=> GDP + G00005 (R06238, EC 2.4.1.257). Catalysed by alpha-1,3/alpha-1,6-mannosyltransferase: Alg2.
6) (GlcNAc)2 (Man)3 (PP-Dol)1 <=> (GlcNAc)2 (Man)4 (PP-Dol)1. G00005 + GDP-D-mannose <=> G10526 + GDP (R06127, EC 2.4.1.131). Catalysed by alpha-1,2-mannosyltransferase: Alg11 (101712342).
7) (GlcNAc)2 (Man)4 (PP-Dol)1 <=> (GlcNAc)2 (Man)5 (PP-Dol)1. G10526 + GDP-D-mannose <=> G00006 + GDP (R06128, EC 2.4.1.131). Catalysed by alpha-1,2-mannosyltransferase: Alg11.
8) (GlcNAc)2 (Man)5 (PP-Dol)1 <=> (GlcNAc)2 (Man)6 (PP-Dol)1. Dolichyl phosphate D-mannose + G00006 <=> Dolichyl phosphate + G10595 (R06258, EC 2.4.1.258). Catalysed by alpha-1,3-mannosyltransferase: Alg3 (101714764).
9) (GlcNAc)2 (Man)6 (PP-Dol)1 <=> (GlcNAc)2 (Man)7 (PP-Dol)1. Dolichyl phosphate D-mannose + G10595 <=> Dolichyl phosphate + G10596 (R06259, EC 2.4.1.259). Catalysed by alpha-1,2-mannosyltransferase: Alg9 (101720220).
10) (GlcNAc)2 (Man)7 (PP-Dol)1 <=> (GlcNAc)2 (Man)8 (PP-Dol)1. Dolichyl phosphate D-mannose + G10596 <=> Dolichyl phosphate + G10597 (R06260, EC 2.4.1.260). Catalysed by alpha-1,6-mannosyltransferase: Alg12 (101715432).
11) (GlcNAc)2 (Man)8 (PP-Dol)1 <=> (GlcNAc)2 (Man)9 (PP-Dol)1. Dolichyl phosphate D-mannose + G10597 <=> Dolichyl phosphate + G00007 (R06261, EC 2.4.1.261). Catalysed by alpha-1,2-mannosyltransferase: Alg9.
12) From the substrate of step 1: Dolichyl phosphate <=> Dolichyl beta-D-glucosyl phosphate. UDP-glucose + Dolichyl phosphate <=> UDP + Dolichyl beta-D-glucosyl phosphate (R01005, EC 2.4.1.117). Catalysed by dolichyl-phosphate beta-glucosyltransferase: Alg5 (101713618).
13) Dolichyl beta-D-glucosyl phosphate + (GlcNAc)2 (Man)9 (PP-Dol)1 <=> (Glc)1 (GlcNAc)2 (Man)9 (PP-Dol)1. Dolichyl D-glucosyl phosphate + G00007 <=> Dolichyl phosphate + G10598 (R06262, EC 2.4.1.267). Catalysed by alpha-1,3-glucosyltransferase: Alg6 (101713296).
14) (Glc)1 (GlcNAc)2 (Man)9 (PP-Dol)1 <=> (Glc)2 (GlcNAc)2 (Man)9 (PP-Dol)1. Dolichyl D-glucosyl phosphate + G10598 <=> Dolichyl phosphate + G10599 (R06263, EC 2.4.1.265). Catalysed by alpha-1,3-glucosyltransferase: Alg8 (101717763).
15) (Glc)2 (GlcNAc)2 (Man)9 (PP-Dol)1 <=> (Glc)3 (GlcNAc)2 (Man)9 (PP-Dol)1. Dolichyl D-glucosyl phosphate + G10599 <=> Dolichyl phosphate + G00008 (R06264, EC 2.4.1.256). Catalysed by alpha-1,2-glucosyltransferase: Alg10 (101710247).

[Reaction sequence 6]
1) Acetyl-CoA + Oxaloacetate <=> Citrate. Citrate + CoA <=> Acetyl-CoA + H2O + Oxaloacetate (R00351, EC 2.3.3.1). Catalysed by citrate synthase: Cs (101710152).
2) Citrate <=> Isocitrate. Citrate <=> cis-Aconitate + H2O (R01325, EC 4.2.1.3). Catalysed by aconitate hydratase: Aco2 (101705755), Aco1 (101716545). Then: Isocitrate <=> cis-Aconitate + H2O (R01900, EC 4.2.1.3). Catalysed by aconitate hydratase: Aco2, Aco1. Alternatively: Citrate <=> Isocitrate (R01324, EC 4.2.1.3). Catalysed by aconitate hydratase: Aco2, Aco1.
3) Isocitrate <=> 2-Oxoglutarate. Isocitrate + NADP+ <=> Oxalosuccinate + NADPH + H+ (R01899, EC 1.1.1.42). Catalysed by isocitrate dehydrogenase: Idh1 (101705662), Idh2 (101708667). Then: Oxalosuccinate <=> 2-Oxoglutarate + CO2 (R00268, EC 1.1.1.42). Catalysed by isocitrate dehydrogenase: Idh1, Idh2. Alternatively: Isocitrate + NADP+ <=> 2-Oxoglutarate + CO2 + NADPH + H+ (R00267, EC 1.1.1.42). Catalysed by isocitrate dehydrogenase: Idh1, Idh2. Alternatively: Isocitrate + NAD+ <=> 2-Oxoglutarate + CO2 + NADH + H+ (R00709, EC 1.1.1.41). Catalysed by isocitrate dehydrogenase (NAD+): Idh3a (101706503), Idh3b (101709094), Idh3g (101721638).
4) 2-Oxoglutarate + Enzyme N6-(lipoyl)lysine => [Dihydrolipoyllysine-residue succinyltransferase] S-succinyldihydrolipoyllysine. 2-Oxoglutarate + Thiamin diphosphate <=> 3-Carboxy-1-hydroxypropyl-ThPP + CO2 (R00621, EC 1.2.4.2). Catalysed by 2-oxoglutarate dehydrogenase E1 component: Ogdhl (101709409), Ogdh (101716205). Then: 3-Carboxy-1-hydroxypropyl-ThPP + Enzyme N6-(lipoyl)lysine <=> [Dihydrolipoyllysine-residue succinyltransferase] S-succinyldihydrolipoyllysine + Thiamin diphosphate (R03316, EC 1.2.4.2). Catalysed by 2-oxoglutarate dehydrogenase E1 component: Ogdhl, Ogdh. Alternatively: 2-Oxoglutarate + Enzyme N6-(lipoyl)lysine <=> [Dihydrolipoyllysine-residue succinyltransferase] S-succinyldihydrolipoyllysine + CO2 (R01700, EC 1.2.4.2). Catalysed by 2-oxoglutarate dehydrogenase E1 component: Ogdhl, Ogdh.
5) [Dihydrolipoyllysine-residue succinyltransferase] S-succinyldihydrolipoyllysine => Succinyl-CoA + Enzyme N6-(dihydrolipoyl)lysine. Succinyl-CoA + Enzyme N6-(dihydrolipoyl)lysine <=> CoA + [Dihydrolipoyllysine-residue succinyltransferase] S-succinyldihydrolipoyllysine (R02570, EC 2.3.1.61). Catalysed by 2-oxoglutarate dehydrogenase E2 component (dihydrolipoamide succinyltransferase): Dlst (101696795).
6) Enzyme N6-(dihydrolipoyl)lysine <=> Enzyme N6-(lipoyl)lysine. Enzyme N6-(dihydrolipoyl)lysine + NAD+ <=> Enzyme N6-(lipoyl)lysine + NADH + H+ (R07618, EC 1.8.1.4). Catalysed by dihydrolipoyl dehydrogenase: Dld (101699518).
7) Succinyl-CoA <=> Succinate. GTP + Succinate + CoA <=> GDP + Orthophosphate + Succinyl-CoA (R00432, EC 6.2.1.4). Catalysed by succinyl-CoA synthetase alpha subunit: Suclg1 (101711758); succinyl-CoA synthetase beta subunit: Sucla2 (101706452), Suclg2 (101718468). Alternatively: ITP + Succinate + CoA <=> IDP + Orthophosphate + Succinyl-CoA (R00727, EC 6.2.1.4). Catalysed by succinyl-CoA synthetase alpha subunit: Suclg1; succinyl-CoA synthetase beta subunit: Sucla2, Suclg2.
8) Succinate <=> Fumarate. Quinone + Succinate <=> Hydroquinone + Fumarate (R02164, EC 1.3.5.1). Catalysed by succinate dehydrogenase (ubiquinone) flavoprotein subunit: Sdha (101697591); succinate dehydrogenase (ubiquinone) iron-sulfur subunit: Sdhb (101720891); succinate dehydrogenase (ubiquinone) cytochrome b560 subunit: Sdhc (101698043); succinate dehydrogenase (ubiquinone) membrane anchor subunit: Sdhd (101702014).
9) Fumarate <=> (S)-Malate. (S)-Malate <=> Fumarate + H2O (R01082, EC 4.2.1.2). Catalysed by fumarate hydratase, class II: Fh (101715373).
10) (S)-Malate <=> Oxaloacetate. (S)-Malate + NAD+ <=> Oxaloacetate + NADH + H+ (R00342, EC 1.1.1.37). Catalysed by malate dehydrogenase: Mdh1 (101719728); malate dehydrogenase: Mdh2 (101713764).

[Reaction sequence 7]
1) beta-D-Glucose 6-phosphate <=> D-Glucono-1,5-lactone 6-phosphate. beta-D-Glucose 6-phosphate + NADP+ <=> D-Glucono-1,5-lactone 6-phosphate + NADPH + H+ (R02736, EC 1.1.1.363, 1.1.1.49). Catalysed by glucose-6-phosphate 1-dehydrogenase: G6pd (101712640); hexose-6-phosphate dehydrogenase: H6pd (101715539). Alternatively: beta-D-Glucose 6-phosphate + NAD+ <=> D-Glucono-1,5-lactone 6-phosphate + NADH + H+ (R10907, EC 1.1.1.363). Catalysed by glucose-6-phosphate 1-dehydrogenase: G6pd.
2) D-Glucono-1,5-lactone 6-phosphate <=> 6-Phospho-D-gluconate. D-Glucono-1,5-lactone 6-phosphate + H2O <=> 6-Phospho-D-gluconate (R02035, EC 3.1.1.31). Catalysed by 6-phosphogluconolactonase: Pgls (101712279); hexose-6-phosphate dehydrogenase: H6pd.
3) 6-Phospho-D-gluconate <=> D-Ribulose 5-phosphate. 6-Phospho-D-gluconate + NADP+ <=> D-Ribulose 5-phosphate + CO2 + NADPH + H+ (R01528, EC 1.1.1.44). Catalysed by 6-phosphogluconate dehydrogenase: Pgd (101701691). Alternatively: 6-Phospho-D-gluconate + NAD+ <=> D-Ribulose 5-phosphate + CO2 + NADH + H+ (R10221, EC 1.1.1.343). Catalysed by 6-phosphogluconate dehydrogenase: Pgd.
4) D-Ribulose 5-phosphate <=> D-Xylulose 5-phosphate (R01529, EC 5.1.3.1). Catalysed by ribulose-phosphate 3-epimerase: Rpe (101698495), 101703922.
5) From the product of step 3: D-Ribulose 5-phosphate <=> D-Ribose 5-phosphate. D-Ribose 5-phosphate <=> D-Ribulose 5-phosphate (R01056, EC 5.3.1.6). Catalysed by ribose 5-phosphate isomerase A: Rpia (101713208).
6) D-Ribose 5-phosphate + D-Xylulose 5-phosphate <=> Sedoheptulose 7-phosphate + D-Glyceraldehyde 3-phosphate. Sedoheptulose 7-phosphate + D-Glyceraldehyde 3-phosphate <=> D-Ribose 5-phosphate + D-Xylulose 5-phosphate (R01641, EC 2.2.1.1). Catalysed by transketolase: 101698525, Tktl1 (101715483), Tkt (101717160), Tktl2 (101726510).
7) Sedoheptulose 7-phosphate + D-Glyceraldehyde 3-phosphate <=> D-Erythrose 4-phosphate + D-Fructose 6-phosphate (R08575, EC 2.2.1.2). Catalysed by transaldolase: Taldo1 (101705665).
8) D-Erythrose 4-phosphate + D-Xylulose 5-phosphate <=> D-Fructose 6-phosphate + D-Glyceraldehyde 3-phosphate. D-Fructose 6-phosphate + D-Glyceraldehyde 3-phosphate <=> D-Erythrose 4-phosphate + D-Xylulose 5-phosphate (R01067, EC 2.2.1.1). Catalysed by transketolase: 101698525, Tktl1, Tkt, Tktl2.
9) D-Fructose 6-phosphate <=> alpha-D-Glucose 6-phosphate. alpha-D-Glucose 6-phosphate <=> D-Fructose 6-phosphate (R13199, EC 5.3.1.9). Catalysed by glucose-6-phosphate isomerase: Gpi (101720720).
10) alpha-D-Glucose 6-phosphate <=> beta-D-Glucose 6-phosphate (R02739, EC 5.3.1.9). Catalysed by glucose-6-phosphate isomerase: Gpi.

[Reaction sequence 8]
1) alpha-D-Glucose <=> alpha-D-Glucose 6-phosphate. ATP + alpha-D-Glucose <=> ADP + alpha-D-Glucose 6-phosphate (R01786, EC 2.7.1.1, 2.7.1.2). Catalysed by hexokinase: Hk3 (101706410), Hkdc1 (101708521), Hk1 (101709130), Hk2 (101722401); glucokinase: Gck (101721664). Alternatively: alpha-D-Glucose + ADP <=> alpha-D-Glucose 6-phosphate + AMP (R09085, EC 2.7.1.147). Catalysed by ADP-dependent glucokinase: Adpgk (101717458).
2) alpha-D-Glucose 6-phosphate <=> D-Fructose 6-phosphate. Reaction R13199 (Gpi), as in step 9 of reaction sequence 7.
3) D-Fructose 6-phosphate <=> D-Fructose 1,6-bisphosphate. ATP + D-Fructose 6-phosphate <=> ADP + D-Fructose 1,6-bisphosphate (R00756, EC 2.7.1.11). Catalysed by 6-phosphofructokinase 1: Pfkm (101705614), Pfkp (101709405), Pfkl (101724978).
4) D-Fructose 1,6-bisphosphate <=> Glycerone phosphate + D-Glyceraldehyde 3-phosphate (R01068, EC 4.1.2.13). Catalysed by fructose-bisphosphate aldolase, class I: Aldoa (101702582), Aldoc (101710490), Aldob (101713582).
5) Glycerone phosphate <=> D-Glyceraldehyde 3-phosphate. D-Glyceraldehyde 3-phosphate <=> Glycerone phosphate (R01015, EC 5.3.1.1). Catalysed by triosephosphate isomerase (TIM): Tpi1 (101720995).
6) D-Glyceraldehyde 3-phosphate <=> 3-Phospho-D-glyceroyl phosphate. D-Glyceraldehyde 3-phosphate + Orthophosphate + NAD+ <=> 3-Phospho-D-glyceroyl phosphate + NADH + H+ (R01061, EC 1.2.1.12). Catalysed by glyceraldehyde 3-phosphate dehydrogenase (phosphorylating): 101703374, Gapdh (101703971); glyceraldehyde-3-phosphate dehydrogenase (phosphorylating), spermatogenic: Gapdhs (101714331).
7) 3-Phospho-D-glyceroyl phosphate <=> 3-Phospho-D-glycerate. ATP + 3-Phospho-D-glycerate <=> ADP + 3-Phospho-D-glyceroyl phosphate (R01512, EC 2.7.2.3). Catalysed by phosphoglycerate kinase: Pgk2 (101698168), Pgk1 (101714377).
8) 3-Phospho-D-glycerate <=> 2-Phospho-D-glycerate. 2-Phospho-D-glycerate <=> 3-Phospho-D-glycerate (R01518, EC 5.4.2.11). Catalysed by 2,3-bisphosphoglycerate-dependent phosphoglycerate mutase: LOC101704135 (101704135), LOC101714576 (101714576), Pgam2 (101723534), Pgam1 (101725467); bisphosphoglycerate/phosphoglycerate mutase: Bpgm (101706859).
9) 2-Phospho-D-glycerate <=> Phosphoenolpyruvate. 2-Phospho-D-glycerate <=> Phosphoenolpyruvate + H2O (R00658, EC 4.2.1.11). Catalysed by enolase 1/2/3: Eno1 (101719336), Eno3 (101720130), Eno2 (101721709); enolase 4: Eno4 (101698301).
10) Phosphoenolpyruvate <=> Pyruvate. ATP + Pyruvate <=> ADP + Phosphoenolpyruvate (R00200, EC 2.7.1.40). Catalysed by pyruvate kinase: Pkm (101721034); pyruvate kinase isozymes R/L: Pklr (101701016).

[Reaction sequence 9]
1) Dolichyl phosphate D-mannose + [Protein]-L-serine <=> (Man)1 (Ser/Thr)1. Dolichyl phosphate D-mannose + [Protein]-L-serine <=> Dolichyl phosphate + G13027 (R07620, EC 2.4.1.109). Catalysed by dolichyl-phosphate-mannose-protein mannosyltransferase: Pomt2 (101706534), Pomt1 (101719016).
2) (Man)1 (Ser/Thr)1 <=> (GlcNAc)1 (Man)1 (Ser/Thr)1. UDP-N-acetyl-D-glucosamine + G13027 <=> UDP + G13087 (R11407, EC 2.4.1.312). Catalysed by protein O-mannose beta-1,4-N-acetylglucosaminyltransferase: Pomgnt2 (101711700).
3) (GlcNAc)1 (Man)1 (Ser/Thr)1 <=> O-mannose core M3. G13087 + UDP-N-acetyl-D-galactosamine <=> O-mannose core M3 + UDP (R12292, EC 2.4.1.313). Catalysed by beta-1,3-N-acetylgalactosaminyltransferase 2: B3galnt2 (101697517).
4) O-mannose core M3 <=> Phospho-core M3. O-mannose core M3 + ATP <=> Phospho-core M3 + ADP (R12293, EC 2.7.1.183). Catalysed by glycoprotein-mannosyl O6-kinase: Pomk (101699969).
5) New starting compound: CTP + D-Ribitol 5-phosphate <=> CDP-ribitol. CTP + D-Ribitol 5-phosphate <=> Diphosphate + CDP-ribitol (R02921, EC 2.7.7.40). Catalysed by D-ribitol-5-phosphate cytidylyltransferase: Crppa (101708024).
6) CDP-ribitol + Phospho-core M3 <=> (GalNAc)1 (GlcNAc)1 (Man)1 (Rib-ol)1 (P)2 (Ser/Thr)1. Phospho-core M3 + CDP-ribitol <=> G13093 + CMP (R12294, EC 2.7.8.-). Catalysed by fukutin: Fktn (101701255).
7) (GalNAc)1 (GlcNAc)1 (Man)1 (Rib-ol)1 (P)2 (Ser/Thr)1 <=> (GalNAc)1 (GlcNAc)1 (Man)1 (Rib-ol)2 (P)3 (Ser/Thr)1. G13093 + CDP-ribitol <=> G13094 + CMP (R12295, EC 2.7.8.-). Catalysed by fukutin-related protein: Fkrp (101720645).
8) (GalNAc)1 (GlcNAc)1 (Man)1 (Rib-ol)2 (P)3 (Ser/Thr)1 <=> (GalNAc)1 (GlcNAc)1 (Man)1 (Rib-ol)2 (Xyl)1 (P)3 (Ser/Thr)1. UDP-D-xylose + G13094 <=> UDP + G13095 (R12244, EC 2.4.2.61). Catalysed by alpha-dystroglycan beta1,4-xylosyltransferase: Tmem5 (101716790), Rxylt1 (106007506).
9) (GalNAc)1 (GlcNAc)1 (Man)1 (Rib-ol)2 (Xyl)1 (P)3 (Ser/Thr)1 <=> (GalNAc)1 (GlcA)1 (GlcNAc)1 (Man)1 (Rib-ol)2 (Xyl)1 (P)3 (Ser/Thr)1. G13095 + UDP-D-glucuronate <=> G13096 + UDP (R12296, EC 2.4.1.-). Catalysed by beta-1,4-glucuronyltransferase 1: B4gat1 (101724680).
10) (GalNAc)1 (GlcA)1 (GlcNAc)1 (Man)1 (Rib-ol)2 (Xyl)1 (P)3 (Ser/Thr)1 <=> (GalNAc)1 (GlcA)1 (GlcNAc)1 (Man)1 (Rib-ol)2 (Xyl)2 (P)3 (Ser/Thr)1. G13096 + UDP-D-xylose <=> G13097 + UDP (R12297, EC 2.4.2.-). Catalysed by glycosyltransferase-like protein LARGE: Large2 (101699577), Large1 (101713789).
11) (GalNAc)1 (GlcA)1 (GlcNAc)1 (Man)1 (Rib-ol)2 (Xyl)2 (P)3 (Ser/Thr)1 <=> (GalNAc)1 (GlcA)2 (GlcNAc)1 (Man)1 (Rib-ol)2 (Xyl)2 (P)3 (Ser/Thr)1. G13097 + UDP-D-glucuronate <=> G13098 + UDP (R12298, EC 2.4.1.-). Catalysed by glycosyltransferase-like protein LARGE: Large2, Large1.

[Reaction sequence 10 (genes listed for only part of it)]
1) 5-Phospho-alpha-D-ribose 1-diphosphate + L-Glutamine <=> 5-Phosphoribosylamine. 5-Phosphoribosylamine + Diphosphate + L-Glutamate <=> L-Glutamine + 5-Phospho-alpha-D-ribose 1-diphosphate + H2O (R01072, EC 2.4.2.14). Catalysed by amidophosphoribosyltransferase: Ppat (101720775).
2) 5-Phosphoribosylamine <=> 5'-Phosphoribosylglycinamide. ATP + 5-Phosphoribosylamine + Glycine <=> ADP + Orthophosphate + 5'-Phosphoribosylglycinamide (R04144, EC 6.3.4.13). Catalysed by phosphoribosylamine--glycine ligase / phosphoribosylglycinamide formyltransferase / phosphoribosylformylglycinamidine cyclo-ligase: Gart (101697318).
3) 5'-Phosphoribosylglycinamide <=> 5'-Phosphoribosyl-N-formylglycinamide. 10-Formyltetrahydrofolate + 5'-Phosphoribosylglycinamide <=> Tetrahydrofolate + 5'-Phosphoribosyl-N-formylglycinamide (R04325, EC 2.1.2.2). Catalysed by phosphoribosylamine--glycine ligase / phosphoribosylglycinamide formyltransferase / phosphoribosylformylglycinamidine cyclo-ligase: Gart.
4) 5'-Phosphoribosyl-N-formylglycinamide <=> 2-(Formamido)-N1-(5'-phosphoribosyl)acetamidine. ATP + 5'-Phosphoribosyl-N-formylglycinamide + L-Glutamine + H2O <=> ADP + Orthophosphate + 2-(Formamido)-N1-(5'-phosphoribosyl)acetamidine + L-Glutamate (R04463, EC 6.3.5.3). Catalysed by phosphoribosylformylglycinamidine synthase: Pfas (101715643).
5) 2-(Formamido)-N1-(5'-phosphoribosyl)acetamidine <=> Aminoimidazole ribotide. ATP + 2-(Formamido)-N1-(5'-phosphoribosyl)acetamidine <=> ADP + Orthophosphate + Aminoimidazole ribotide (R04208, EC 6.3.3.1). Catalysed by phosphoribosylamine--glycine ligase / phosphoribosylglycinamide formyltransferase / phosphoribosylformylglycinamidine cyclo-ligase: Gart.
6) Aminoimidazole ribotide <=> 5-Carboxyamino-1-(5-phospho-D-ribosyl)imidazole. Reaction R07404. No gene is listed for this step.
7) 5-Carboxyamino-1-(5-phospho-D-ribosyl)imidazole <=> 1-(5-Phospho-D-ribosyl)-5-amino-4-imidazolecarboxylate. Reaction R07405. No gene is listed for this step.
* Alternative to steps 6-7: Aminoimidazole ribotide <=> 1-(5-Phospho-D-ribosyl)-5-amino-4-imidazolecarboxylate. 1-(5-Phospho-D-ribosyl)-5-amino-4-imidazolecarboxylate <=> Aminoimidazole ribotide + CO2 (R04209, EC 4.1.1.21). Catalysed by phosphoribosylaminoimidazole carboxylase / phosphoribosylaminoimidazole-succinocarboxamide synthase: Paics (101721606).
8) 1-(5-Phospho-D-ribosyl)-5-amino-4-imidazolecarboxylate <=> 1-(5'-Phosphoribosyl)-5-amino-4-(N-succinocarboxamide)-imidazole. ATP + 1-(5-Phospho-D-ribosyl)-5-amino-4-imidazolecarboxylate + L-Aspartate <=> ADP + Orthophosphate + 1-(5'-Phosphoribosyl)-5-amino-4-(N-succinocarboxamide)-imidazole (R04591, EC 6.3.2.6). Catalysed by phosphoribosylaminoimidazole carboxylase / phosphoribosylaminoimidazole-succinocarboxamide synthase: Paics.
9) 1-(5'-Phosphoribosyl)-5-amino-4-(N-succinocarboxamide)-imidazole <=> 1-(5'-Phosphoribosyl)-5-amino-4-imidazolecarboxamide. 1-(5'-Phosphoribosyl)-5-amino-4-(N-succinocarboxamide)-imidazole <=> Fumarate + 1-(5'-Phosphoribosyl)-5-amino-4-imidazolecarboxamide (R04559, EC 4.3.2.2). Catalysed by adenylosuccinate lyase: Adsl (101719217).
10) 1-(5'-Phosphoribosyl)-5-amino-4-imidazolecarboxamide <=> 1-(5'-Phosphoribosyl)-5-formamido-4-imidazolecarboxamide. 10-Formyltetrahydrofolate + 1-(5'-Phosphoribosyl)-5-amino-4-imidazolecarboxamide <=> Tetrahydrofolate + 1-(5'-Phosphoribosyl)-5-formamido-4-imidazolecarboxamide (R04560, EC 2.1.2.3). Catalysed by phosphoribosylaminoimidazolecarboxamide formyltransferase / IMP cyclohydrolase: Atic (101721008).
11) 1-(5'-Phosphoribosyl)-5-formamido-4-imidazolecarboxamide <=> IMP. IMP + H2O <=> 1-(5'-Phosphoribosyl)-5-formamido-4-imidazolecarboxamide (R01127, EC 3.5.4.10). Catalysed by phosphoribosylaminoimidazolecarboxamide formyltransferase / IMP cyclohydrolase: Atic.

[Reaction sequence 11]
1) L-Lysine <=> N6-(L-1,3-Dicarboxypropyl)-L-lysine. N6-(L-1,3-Dicarboxypropyl)-L-lysine + NADP+ + H2O <=> L-Lysine + 2-Oxoglutarate + NADPH + H+ (R00716, EC 1.5.1.8). Catalysed by alpha-aminoadipic semialdehyde synthase: Aass (101707268).
2) N6-(L-1,3-Dicarboxypropyl)-L-lysine <=> L-2-Aminoadipate 6-semialdehyde. N6-(L-1,3-Dicarboxypropyl)-L-lysine + NAD+ + H2O <=> L-Glutamate + L-2-Aminoadipate 6-semialdehyde + NADH + H+ (R02313, EC 1.5.1.9). Catalysed by alpha-aminoadipic semialdehyde synthase: Aass.
3) L-2-Aminoadipate 6-semialdehyde <=> L-2-Aminoadipate. L-2-Aminoadipate 6-semialdehyde + NAD+ + H2O <=> L-2-Aminoadipate + NADH + H+ (R03102, EC 1.2.1.31). Catalysed by aldehyde dehydrogenase family 7 member A1: Aldh7a1 (101711696). Alternatively: L-2-Aminoadipate 6-semialdehyde + NADP+ + H2O <=> L-2-Aminoadipate + NADPH + H+ (R03103, EC 1.2.1.31). Catalysed by aldehyde dehydrogenase family 7 member A1: Aldh7a1.
4) L-2-Aminoadipate <=> 2-Oxoadipate. L-2-Aminoadipate + 2-Oxoglutarate <=> 2-Oxoadipate + L-Glutamate (R01939, EC 2.6.1.39). Catalysed by kynurenine/2-aminoadipate aminotransferase: Aadat (101707012).
5) 2-Oxoadipate + Enzyme N6-(lipoyl)lysine => [Dihydrolipoyllysine-residue succinyltransferase] S-glutaryldihydrolipoyllysine. 2-Oxoadipate + Enzyme N6-(lipoyl)lysine <=> [Dihydrolipoyllysine-residue succinyltransferase] S-glutaryldihydrolipoyllysine + CO2 (R01940, EC 1.2.4.-). Catalysed by 2-oxoadipate dehydrogenase E1 component: Dhtkd1 (101721202). Alternatively: 2-Oxoadipate + Thiamin diphosphate <=> 4-Carboxy-1-hydroxybutyryl-ThPP + CO2 (R13166, EC 1.2.4.-). Catalysed by 2-oxoadipate dehydrogenase E1 component: Dhtkd1. Then: 4-Carboxy-1-hydroxybutyryl-ThPP + Enzyme N6-(lipoyl)lysine <=> [Dihydrolipoyllysine-residue succinyltransferase] S-glutaryldihydrolipoyllysine + Thiamin diphosphate (R13167, EC 1.2.4.-). Catalysed by 2-oxoadipate dehydrogenase E1 component: Dhtkd1.
6) [Dihydrolipoyllysine-residue succinyltransferase] S-glutaryldihydrolipoyllysine => Glutaryl-CoA. Glutaryl-CoA + Enzyme N6-(dihydrolipoyl)lysine <=> CoA + [Dihydrolipoyllysine-residue succinyltransferase] S-glutaryldihydrolipoyllysine (R02571, EC 2.3.1.61). Catalysed by 2-oxoglutarate dehydrogenase E2 component (dihydrolipoamide succinyltransferase): Dlst.
* Alternative to steps 5-6: 2-Oxoadipate <=> Glutaryl-CoA. 2-Oxoadipate + CoA + NAD+ <=> Glutaryl-CoA + CO2 + NADH + H+ (R01933, EC 1.2.1.-). Catalysed by dihydrolipoyl dehydrogenase: Dld; 2-oxoglutarate dehydrogenase E2 component (dihydrolipoamide succinyltransferase): Dlst; 2-oxoadipate dehydrogenase E1 component: Dhtkd1.
7) New starting compound: Enzyme N6-(dihydrolipoyl)lysine <=> Enzyme N6-(lipoyl)lysine. Reaction R07618 (Dld), as in step 6 of reaction sequence 6.
8) From the product of step 6: Glutaryl-CoA <=> Crotonoyl-CoA. Glutaryl-CoA + Electron-transferring flavoprotein <=> Crotonoyl-CoA + Reduced electron-transferring flavoprotein + CO2 (R02488, EC 1.3.8.6). Catalysed by glutaryl-CoA dehydrogenase: Gcdh (101718348).
9) Crotonoyl-CoA <=> (S)-3-Hydroxybutanoyl-CoA. Reaction R03026 (Echs1, Ehhadh, Hadha), as in step 26 of reaction sequence 2.
10) (S)-3-Hydroxybutanoyl-CoA <=> Acetoacetyl-CoA. Reaction R01975 (Hadh, Ehhadh), as in step 27 of reaction sequence 2.

[Reaction sequence 12 (genes listed for only part of it)]
1) L-Methionine <=> S-Adenosyl-L-methionine. Orthophosphate + Diphosphate + S-Adenosyl-L-methionine <=> ATP + L-Methionine + H2O (R00177, EC 2.5.1.6). Catalysed by S-adenosylmethionine synthetase: Mat2a (101703803), Mat1a (101714973), Mat2b (101724236).
2) S-Adenosyl-L-methionine <=> S-Adenosylmethioninamine. S-Adenosyl-L-methionine + H+ <=> S-Adenosylmethioninamine + CO2 (R00178, EC 4.1.1.50). Catalysed by S-adenosylmethionine decarboxylase: 101700675, 101707712, Amd1 (101710238), 101711473, 101713051, 101713365.
3) S-Adenosylmethioninamine <=> 5'-Methylthioadenosine. S-Adenosylmethioninamine + Putrescine <=> 5'-Methylthioadenosine + Spermidine (R01920, EC 2.5.1.16). Catalysed by spermidine synthase: Srm (101696345).
4) 5'-Methylthioadenosine <=> 5-Methylthio-D-ribose. Reaction R01401. No gene is listed for this step.
5) 5-Methylthio-D-ribose <=> S-Methyl-5-thio-D-ribose 1-phosphate. Reaction R04143. No gene is listed for this step.
* Alternative to steps 4-5: 5'-Methylthioadenosine <=> S-Methyl-5-thio-D-ribose 1-phosphate. 5'-Methylthioadenosine + Orthophosphate <=> Adenine + S-Methyl-5-thio-D-ribose 1-phosphate (R01402, EC 2.4.2.28). Catalysed by 5'-methylthioadenosine phosphorylase: Mtap (101700706); purine-nucleoside/S-methyl-5'-thioadenosine phosphorylase / adenosine deaminase: Lacc1 (101722043).
6) S-Methyl-5-thio-D-ribose 1-phosphate <=> S-Methyl-5-thio-D-ribulose 1-phosphate (R04420, EC 5.3.1.23). Catalysed by methylthioribose-1-phosphate isomerase: Mri1 (101697881).
7) S-Methyl-5-thio-D-ribulose 1-phosphate <=> 2,3-Diketo-5-methylthiopentyl-1-phosphate. S-Methyl-5-thio-D-ribulose 1-phosphate <=> 2,3-Diketo-5-methylthiopentyl-1-phosphate + H2O (R07392, EC 4.2.1.109). Catalysed by methylthioribulose-1-phosphate dehydratase: Apip (101704355).
8) 2,3-Diketo-5-methylthiopentyl-1-phosphate <=> 2-Hydroxy-3-keto-5-methylthiopentenyl-1-phosphate. Reaction R07393. No gene is listed for this step.
9) 2-Hydroxy-3-keto-5-methylthiopentenyl-1-phosphate <=> 1,2-Dihydroxy-5-(methylthio)pent-1-en-3-one. Reaction R07394. No gene is listed for this step.
* Alternative to steps 8-9: 2,3-Diketo-5-methylthiopentyl-1-phosphate <=> 1,2-Dihydroxy-5-(methylthio)pent-1-en-3-one. 2,3-Diketo-5-methylthiopentyl-1-phosphate + H2O <=> 1,2-Dihydroxy-5-(methylthio)pent-1-en-3-one + Orthophosphate (R07395, EC 3.1.3.77). Catalysed by enolase-phosphatase E1: Enoph1 (101721469).
10) 1,2-Dihydroxy-5-(methylthio)pent-1-en-3-one <=> 4-Methylthio-2-oxobutanoic acid. 1,2-Dihydroxy-5-(methylthio)pent-1-en-3-one + Oxygen <=> 4-Methylthio-2-oxobutanoic acid + Formate (R07364, EC 1.13.11.54). Catalysed by 1,2-dihydroxy-3-keto-5-methylthiopentene dioxygenase: Adi1 (101715211).
11) 4-Methylthio-2-oxobutanoic acid <=> L-Methionine. 4-Methylthio-2-oxobutanoic acid + L-Glutamate <=> L-Methionine + 2-Oxoglutarate (R07396, EC 2.6.1.5). Catalysed by tyrosine aminotransferase: Tat (101698939).

[Reaction sequence 13]
1) L-Leucine <=> 4-Methyl-2-oxopentanoate. L-Leucine + 2-Oxoglutarate <=> 4-Methyl-2-oxopentanoate + L-Glutamate (R01090, EC 2.6.1.42). Catalysed by branched-chain amino acid aminotransferase: Bcat2 (101716132), Bcat1 (101720534).
2) 4-Methyl-2-oxopentanoate + Enzyme N6-(lipoyl)lysine => [Dihydrolipoyllysine-residue (2-methylpropanoyl)transferase] S-(3-methylbutanoyl)dihydrolipoyllysine. 4-Methyl-2-oxopentanoate + Thiamin diphosphate <=> 3-Methyl-1-hydroxybutyl-ThPP + CO2 (R07601, EC 1.2.4.4). Catalysed by 2-oxoisovalerate dehydrogenase E1 component subunit alpha: Bckdha (101705928); 2-oxoisovalerate dehydrogenase E1 component subunit beta: Bckdhb (101725476). Then: 3-Methyl-1-hydroxybutyl-ThPP + Enzyme N6-(lipoyl)lysine <=> [Dihydrolipoyllysine-residue (2-methylpropanoyl)transferase] S-(3-methylbutanoyl)dihydrolipoyllysine + Thiamin diphosphate (R07602, EC 1.2.4.4). Catalysed by 2-oxoisovalerate dehydrogenase E1 component subunit alpha: Bckdha; 2-oxoisovalerate dehydrogenase E1 component subunit beta: Bckdhb.
3) [Dihydrolipoyllysine-residue (2-methylpropanoyl)transferase] S-(3-methylbutanoyl)dihydrolipoyllysine <=> 3-Methylbutanoyl-CoA + Enzyme N6-(dihydrolipoyl)lysine. 3-Methylbutanoyl-CoA + Enzyme N6-(dihydrolipoyl)lysine <=> CoA + [Dihydrolipoyllysine-residue (2-methylpropanoyl)transferase] S-(3-methylbutanoyl)dihydrolipoyllysine (R04097, EC 2.3.1.168). Catalysed by 2-oxoisovalerate dehydrogenase E2 component (dihydrolipoyl transacylase): Dbt (101722423).
4) Enzyme N6-(dihydrolipoyl)lysine <=> Enzyme N6-(lipoyl)lysine. Reaction R07618 (Dld), as in step 6 of reaction sequence 6.
5) From the product of step 3: 3-Methylbutanoyl-CoA <=> 3-Methylcrotonyl-CoA. 3-Methylbutanoyl-CoA + FAD <=> 3-Methylcrotonyl-CoA + FADH2 (R04095, EC 1.3.8.4, 1.3.8.7). Catalysed by acyl-CoA dehydrogenase: Acadm; isovaleryl-CoA dehydrogenase: Ivd (101710885).

Name of this pathway: Metabolic pathways - Heterocephalus glaber (naked mole-rat)
KEGG pathway hgl01100
